One subsystem of PS_utrecht_gapfilled_RCH2-larabinose (NJPBioInfoProjects/bf768_final_project_psimiae_database), a genome-scale metabolic model of an organism or community that the file does not name: 3 reactions.
The model file names no subsystems; reactions are grouped by the subsystem or pathway that their identifiers have in BiGG, VMH, KEGG or MetaCyc, so a group may be only a fragment of its pathway.

1. succinyl-CoA:acetoacetate CoA-transferase, EC 2.8.3.5
   Succinate + Acetoacetyl-CoA => Succinyl-CoA + Acetoacetate  (cytosol)

2. (S)-3-hydroxy-3-methylglutaryl-CoA acetoacetate-lyase (acetyl-CoA-forming), EC 4.1.3.4
   Acetoacetate + Acetyl-CoA => HMG-CoA  (cytosol)

3. acetyl-CoA:acetoacetyl-CoA C-acetyltransferase (thioester-hydrolysing, carboxymethyl-forming), EC 2.3.3.10, 4.1.3.5
   Acetoacetyl-CoA + H2O + Acetyl-CoA => CoA + HMG-CoA + H+  (cytosol)

Subsystem: Synthesis and degradation of ketone bodies